NAD Metabolism in an organism or community that the file does not name
Subsystem of Skeletal Muscle ['T1(81439)'] (ACabbia/tissueModels-distance), a genome-scale metabolic model of an organism or community that the file does not name. It holds 11 reactions and 10 genes.
The model file names no subsystems; reactions are grouped by the subsystem or pathway that their identifiers have in BiGG, VMH, KEGG or MetaCyc, so a group may be only a fragment of its pathway.

1. NAD nucleosidase,extracellular, EC 3.2.2.5, 3.2.2.6, 3.5.1.-
   H2O + NAD(1-) -> ADP-D-ribose(2-) + H+ + nicotinamide  (extracellular space)
   Genes: HGNC:1667

2. NADP nucleosidase,extracellular, EC 3.2.2.6
   H2O + NADP(3-) -> ADP-D-ribose 2'-phosphate(4-) + H+ + nicotinamide  (extracellular space)
   Genes: HGNC:1667

3. purine-nucleoside phosphorylase, EC 2.4.2, 2.4.2.1
   phosphate + N-ribosylnicotinamide <-> H+ + nicotinamide + alpha-D-ribose 1-phosphate(2-)  (cytoplasm)
   Genes: HGNC:7892

4. NMN synthetase, EC 2.4.2.12
   H+ + nicotinamide + 5-O-phosphonato-alpha-D-ribofuranosyl diphosphate(5-) -> NMN(-) + diphosphate(3-)  (cytoplasm)
   Genes: HGNC:30092

5. Nicotinamide-D-ribonucleotide amidohydrolase Nicotinate and nicotinamide metabolism EC:3.5.1.42
   H2O + NMN(-) <-> ammonium + nicotinate D-ribonucleotide(2-)  (cytoplasm)

6. Nicotinate D-ribonucleotide phosphohydrolase, EC 3.1.3.-, 3.1.3.5
   H2O + nicotinate D-ribonucleotide(2-) -> D-ribosylnicotinate + phosphate  (cytoplasm)
   Genes: HGNC:17144 or HGNC:17818 or HGNC:17820 or HGNC:8021 or HGNC:8022

7. Nicotinate D-ribonucleotide synthase (ATP), EC 2.7.1.173
   ATP(4-) + D-ribosylnicotinate -> ADP(3-) + H+ + nicotinate D-ribonucleotide(2-)  (cytoplasm)

8. Deamino-NAD+ nucleotidohydrolase Nicotinate and nicotinamide metabolism EC:3.6.1.9
   deamido-NAD(+) + H2O <-> AMP(2-) + 2 H+ + nicotinate D-ribonucleotide(2-)  (cytoplasm)

9. Nicotinamide N-methyltransferase, EC 2.1.1.1
   S-adenosyl-L-methionine + nicotinamide -> 1-methylnicotinamide + S-adenosyl-L-homocysteine  (cytoplasm)
   Genes: HGNC:7861

10. nucleotide phosphatase, EC 2.4.2.1
   H+ + nicotinic acid + alpha-D-ribose 1-phosphate(2-) -> D-ribosylnicotinate + phosphate  (cytoplasm)
   Genes: HGNC:7892

11. NAD(P) transhydrogenase, EC 1.6.1.2, 1.6.1.5
   H+ [cytoplasm] + NADH(2-) [mitochondrion] + NADP(3-) [mitochondrion] -> H+ [mitochondrion] + NAD(1-) [mitochondrion] + NADPH(4-) [mitochondrion]
   Genes: HGNC:7863